One subsystem of model_carveme (Halo-GEM), a genome-scale metabolic model of an organism that the file does not name: 90 reactions and 83 genes.
The model file names no subsystems; reactions are grouped by the subsystem or pathway that their identifiers have in BiGG, VMH, KEGG or MetaCyc, so a group may be only a fragment of its pathway.

1. 2hh24dd hydratase
   H2O + 2-Hydroxyhepta-2-4-dienedioate -> 2,4-Dihydroxyhept-2-enedioate  (cytosol)

2. 2,4-dihydroxyhept-2-ene-1,7-dioic acid aldolase, EC 4.1.2.52
   2,4-Dihydroxyhept-2-enedioate -> Pyruvate + Succinic semialdehyde  (cytosol)
   Genes: G_g0128

3. Methylisocitrate lyase, EC 4.1.3.30
   Methylisocitrate <-> Pyruvate + Succinate  (cytosol)
   Genes: G_g3228

4. 3-oxoacid CoA-transferase (Succinyl-CoA: 3-methylbutanoate)
   Succinyl-CoA + 3-Methylbutanoic acid <-> Succinate + Isovaleryl-CoA  (cytosol)

5. 4-methyl-2-oxopentaoate dehydrogenase (ferredoxin)
   4-Methyl-2-oxopentanoate + Coenzyme A + Ferredoxin (oxidized form 4:2) <-> CO2 + H+ + Isovaleryl-CoA + Ferredoxin (reduced form 4:2)  (cytosol)

6. Arabinose-5-phosphate isomerase, EC 5.3.1.13
   D-Ribulose 5-phosphate <-> D-Arabinose 5-phosphate  (cytosol)
   Genes: G_g0391

7. N-acetylmuramate 6-phosphate hydrolase, EC 4.2.1.126
   N-acetylmuramate 6-phosphate + H2O -> N-Acetyl-D-glucosamine 6-phosphate + D-Lactate  (cytosol)

8. N-acetylmannosamine 6-phosphate epimerase, EC 5.1.3.9
   N-Acetyl-D-mannosamine 6-phosphate <-> N-Acetyl-D-glucosamine 6-phosphate  (cytosol)

9. Alcohol dehydrogenase (methanol), EC 1.1.1.244
   Methanol + Nicotinamide adenine dinucleotide <-> Formaldehyde + H+ + Nicotinamide adenine dinucleotide - reduced  (cytosol)
   Genes: G_g1556

10. Alcohol dehydrogenase (glycerol), EC 1.1.1.72
   D-Glyceraldehyde + H+ + Nicotinamide adenine dinucleotide - reduced <-> Glycerol + Nicotinamide adenine dinucleotide  (cytosol)
   Genes: G_g0971

11. Glycerol kinase, EC 2.7.1.30
   ATP + Glycerol -> ADP + Glycerol 3-phosphate + H+  (cytosol)
   Genes: G_g0173

12. Glycerol-3-phosphate dehydrogenase (NADP), EC 1.1.1.94
   Glycerol 3-phosphate + Nicotinamide adenine dinucleotide phosphate <-> Dihydroxyacetone phosphate + H+ + Nicotinamide adenine dinucleotide phosphate - reduced  (cytosol)
   Genes: G_g0414

13. Alcohol dehydrogenase (butanol), EC 1.1.1, 1.1.1.-
   Nicotinamide adenine dinucleotide + Butanol <-> Butanal + H+ + Nicotinamide adenine dinucleotide - reduced  (cytosol)
   Genes: G_g1556

14. Aldehyde dehydrogenase (butanal, NAD)
   Butanal + H2O + Nicotinamide adenine dinucleotide -> Butyrate (n-C4:0) + 2 H+ + Nicotinamide adenine dinucleotide - reduced  (cytosol)
   Genes: G_g1377

15. Acetyl-CoA:butyrate-CoA transferase, EC 2.8.3.8
   Acetyl-CoA + Butyrate (n-C4:0) -> Acetate + Butanoyl-CoA  (cytosol)
   Genes: G_g2209 or G_g3925

16. Fatty acid oxidation (Butanoyl-CoA )
   Butanoyl-CoA + Flavin adenine dinucleotide oxidized + H2O + Nicotinamide adenine dinucleotide -> Acetoacetyl-CoA + Flavin adenine dinucleotide reduced + H+ + Nicotinamide adenine dinucleotide - reduced  (cytosol)
   Genes: G_g0165

17. Aldehyde dehydrogenase (propanal, NADP)
   H2O + Nicotinamide adenine dinucleotide phosphate + Propanal -> 2 H+ + Nicotinamide adenine dinucleotide phosphate - reduced + Propionate (n-C3:0)  (cytosol)
   Genes: G_g1068

18. Acetate-CoA ligase (ADP-forming), EC 6.2.1.13
   ATP + Coenzyme A + Propionate (n-C3:0) -> ADP + Phosphate + Propanoyl-CoA  (cytosol)
   Genes: G_g1128

19. 2-methylcitrate synthase, EC 2.3.3.5
   H2O + Oxaloacetate + Propanoyl-CoA -> 2-Methylcitrate + Coenzyme A + H+  (cytosol)
   Genes: G_g3229

20. 2-methylcitrate dehydratase, EC 4.2.1.79
   2-Methylcitrate -> Cis-2-Methylaconitate + H2O  (cytosol)

21. 2-methylisocitrate dehydratase, EC 4.2.1.99
   Cis-2-Methylaconitate + H2O <-> Methylisocitrate  (cytosol)
   Genes: G_g1297 or G_g3230 or G_g3689

22. Phosphate acetyltransferase, EC 2.3.1.8
   Phosphate + Propanoyl-CoA -> Coenzyme A + Propanoyl phosphate  (cytosol)
   Genes: G_g2904

23. Propionate kinase, EC 2.7.2.15
   ADP + Propanoyl phosphate <-> ATP + Propionate (n-C3:0)  (cytosol)
   Genes: G_g0103 or G_g2905

24. Allantoate amidohydrolase, EC 3.5.3.9
   Allantoate + 2 H+ + 2 H2O -> CO2 + 2 Ammonium + (-)-Ureidoglycolate  (cytosol)

25. L-fucose isomerase, EC 5.3.1.3
   D Arabinose <-> D-Ribulose  (cytosol)
   Genes: G_g2695

26. 3,5-cyclic-nucleotide phosphodiesterase
   H2O + Cyclic diguanosine monophosphate -> H+ + 5-Phosphoguanylyl(3->5)guanosine  (cytosol)
   Genes: G_g1431 or G_g1810 or G_g1997 or G_g2037 or G_g2252 or G_g2778 or G_g3940

27. Diacetylchitobiose-6-phosphate hydrolase
   Diacetylchitobiose-6-phosphate + H2O -> N-Acetyl-D-glucosamine + N-Acetyl-D-glucosamine 6-phosphate  (cytosol)

28. Dihydroxyacetone phosphotransferase, EC 2.7.1.121
   Dihydroxyacetone + Phosphoenolpyruvate -> Dihydroxyacetone phosphate + Pyruvate  (cytosol)
   Genes: G_g0400 and G_g0605

29. Beta-fructofuranosidase, EC 3.2.1.26
   H2O + Sucrose 6-phosphate -> D-Fructose + D-Glucose 6-phosphate  (cytosol)
   Genes: G_g3442

30. Hexokinase (D-fructose:ATP), EC 2.7.1.4
   ATP + D-Fructose -> ADP + D-Fructose 6-phosphate + H+  (cytosol)
   Genes: G_g3431

31. Mannitol-1-phosphate 5-dehydrogenase, EC 1.1.1.17
   D-Mannitol 1-phosphate + Nicotinamide adenine dinucleotide <-> D-Fructose 6-phosphate + H+ + Nicotinamide adenine dinucleotide - reduced  (cytosol)

32. Sorbitol-6-phosphate dehydrogenase, EC 1.1.1.140
   Nicotinamide adenine dinucleotide + D-Sorbitol 6-phosphate <-> D-Fructose 6-phosphate + H+ + Nicotinamide adenine dinucleotide - reduced  (cytosol)

33. Phosphoglucomutase, EC 5.4.2.5
   D-Glucose 1-phosphate <-> D-Glucose 6-phosphate  (cytosol)
   Genes: G_g0542 or G_g1974 or G_g3390

34. Formyl-CoA Transferase, EC 2.8.3.16
   Formyl-CoA + Oxalate <-> Formate + Oxalyl-CoA  (cytosol)
   Genes: G_g2670

35. Fructose-1-phosphate kinase, EC 2.7.1.56
   ATP + D-Fructose 1-phosphate -> ADP + D-Fructose 1,6-bisphosphate + H+  (cytosol)
   Genes: G_g3396

36. Glycerol-2-phosphate phosphatase, EC 3.1.3.19
   Glycerol 2-phosphate + H2O -> Glycerol + Phosphate  (cytosol)
   Genes: G_g0021 or G_g2814

37. Glucarate dehydratase, EC 4.2.1.40
   D-Glucarate -> 5-Dehydro-4-deoxy-D-glucarate + H2O  (cytosol)

38. 5-dehydro-4-deoxyglucarate aldolase, EC 4.1.2.20
   5-Dehydro-4-deoxy-D-glucarate -> 2-Hydroxy-3-oxopropanoate + Pyruvate  (cytosol)
   Genes: G_g0128

39. Hydroxypyruvate isomerase, EC 5.3.1.22
   Hydroxypyruvate <-> 2-Hydroxy-3-oxopropanoate  (cytosol)
   Genes: G_g1509 or G_g3356

40. Tartronate semialdehyde reductase, EC 1.1.1.60
   2-Hydroxy-3-oxopropanoate + H+ + Nicotinamide adenine dinucleotide - reduced <-> (R)-Glycerate + Nicotinamide adenine dinucleotide  (cytosol)
   Genes: G_g3357

41. Gluconokinase, EC 2.7.1.12
   ATP + D-Gluconate -> 6-Phospho-D-gluconate + ADP + H+  (cytosol)
   Genes: G_g2982

42. Hexokinase (D-mannose:ATP), EC 2.7.1.7
   ATP + D-Mannose -> ADP + H+ + D-Mannose 6-phosphate  (cytosol)

43. Phosphomannomutase, EC 5.4.2.8
   D-Mannose 1-phosphate <-> D-Mannose 6-phosphate  (cytosol)
   Genes: G_g2440

44. Hydroxypyruvate reductase (NADH), EC 1.1.1.81
   H+ + Hydroxypyruvate + Nicotinamide adenine dinucleotide - reduced -> (R)-Glycerate + Nicotinamide adenine dinucleotide  (cytosol)
   Genes: G_g1049 or G_g1776 or G_g3620 or G_g3899

45. Hydroxypyruvate reductase (NADPH), EC 1.1.1.81
   H+ + Hydroxypyruvate + Nicotinamide adenine dinucleotide phosphate - reduced -> (R)-Glycerate + Nicotinamide adenine dinucleotide phosphate  (cytosol)
   Genes: G_g1049 or G_g3620

46. Lactaldehyde dehydrogenase, EC 1.2.1.22
   H2O + L-Lactaldehyde + Nicotinamide adenine dinucleotide -> 2 H+ + L-Lactate + Nicotinamide adenine dinucleotide - reduced  (cytosol)
   Genes: G_g0971 or G_g1377 or G_g1468

47. Lacaldehyde reductase (S-propane-1,2-diol forming), EC 1.1.1.77
   H+ + L-Lactaldehyde + Nicotinamide adenine dinucleotide - reduced <-> (S)-Propane-1,2-diol + Nicotinamide adenine dinucleotide  (cytosol)
   Genes: G_g1006

48. Malate decarboxylating oxidoreductase (decarboxylating), EC 1.1.1.83
   D-Malate + Nicotinamide adenine dinucleotide -> CO2 + Nicotinamide adenine dinucleotide - reduced + Pyruvate  (cytosol)
   Genes: G_g0731

49. Mannonate oxidoreductase, EC 1.1.1.57
   D-Mannonate + Nicotinamide adenine dinucleotide <-> D-Fructuronate + H+ + Nicotinamide adenine dinucleotide - reduced  (cytosol)
   Genes: G_g3006

50. Maltodextrin glucosidase (maltoheptaose), EC 3.2.1.20
   H2O + Maltoheptaose -> D-Glucose + Maltohexaose  (cytosol)
   Genes: G_g0123 or G_g3404

51. Maltodextrin glucosidase (maltohexaose), EC 3.2.1.20
   H2O + Maltohexaose -> D-Glucose + Maltopentaose  (cytosol)
   Genes: G_g0123 or G_g3404

52. Maltodextrin glucosidase (maltopentaose), EC 3.2.1.74
   H2O + Maltopentaose -> D-Glucose + Maltotetraose  (cytosol)
   Genes: G_g0123 or G_g3404

53. Maltodextrin glucosidase (maltotetraose)
   H2O + Maltotetraose -> D-Glucose + Maltotriose  (cytosol)
   Genes: G_g0123 or G_g3404

54. Maltodextrin glucosidase (maltotriose), EC 3.2.1.20
   H2O + Maltotriose -> D-Glucose + Maltose  (cytosol)
   Genes: G_g0123 or G_g3404

55. Maltose trehalose isomerase, EC 5.4.99.16
   Trehalose <-> Maltose  (cytosol)
   Genes: G_g0635

56. D-mannonate hydrolyase, EC 4.2.1.8
   D-Mannonate -> 2-Dehydro-3-deoxy-D-gluconate + H2O  (cytosol)

57. 2-oxopent-4-enoate hydratase, EC 4.2.1.80
   H2O + 2-Oxopent-4-enoate -> 4-Hydroxy-2-oxopentanoate  (cytosol)
   Genes: G_g2370 or G_g2373

58. 4-hydroxy-2-oxopentanoate aldolase, EC 4.1.3.39
   4-Hydroxy-2-oxopentanoate -> Acetaldehyde + Pyruvate  (cytosol)
   Genes: G_g2372

59. Aldehyde dehydrogenase (acetaldehyde, NAD), EC 1.2.1.5
   Acetaldehyde + H2O + Nicotinamide adenine dinucleotide -> Acetate + 2 H+ + Nicotinamide adenine dinucleotide - reduced  (cytosol)
   Genes: G_g1006 or G_g1068 or G_g1377 or G_g1468 or G_g1480 or G_g1600 or G_g2830

60. Aldehyde dehydrogenase (acetaldehyde, NADP), EC 1.2.1.5
   Acetaldehyde + H2O + Nicotinamide adenine dinucleotide phosphate -> Acetate + 2 H+ + Nicotinamide adenine dinucleotide phosphate - reduced  (cytosol)
   Genes: G_g1068

61. Phenylacetate-CoA ligase, EC 6.2.1.30
   ATP + Coenzyme A + Phenylacetic acid -> AMP + Phenylacetyl-CoA + Diphosphate  (cytosol)
   Genes: G_g1633

62. Ring 1,2-phenylacetyl-CoA epoxidase (NADPH)
   H+ + Nicotinamide adenine dinucleotide phosphate - reduced + O2 + Phenylacetyl-CoA -> H2O + Nicotinamide adenine dinucleotide phosphate + Ring 1,2-epoxyphenylacetyl-CoA  (cytosol)
   Genes: G_g1636 and G_g2356

63. Ring 1,2-epoxyphenylacetyl-CoA isomerase (oxepin-CoA forming)
   Ring 1,2-epoxyphenylacetyl-CoA <-> 2-oxepin-2(3H)-ylideneacetyl-CoA  (cytosol)
   Genes: G_g1729

64. Oxepin-CoA hydrolase/ 3-oxo-5,6-dehydrosuberyl-CoA semialdehyde dehydrogenase (NADP+)
   2-oxepin-2(3H)-ylideneacetyl-CoA + 2 H2O + Nicotinamide adenine dinucleotide phosphate -> 3-oxo-5,6-dehydrosuberyl-CoA + 2 H+ + Nicotinamide adenine dinucleotide phosphate - reduced  (cytosol)

65. 3-oxo-5,6-dehydrosuberyl-CoA thiolase, EC 2.3.1.223
   3-oxo-5,6-dehydrosuberyl-CoA + Coenzyme A -> 2,3-dehydroadipyl-CoA + Acetyl-CoA  (cytosol)
   Genes: G_g1632 or (G_g1632 and G_g1729)

66. 2,3-dehydroadipyl-CoA hydratase, EC 4.2.1.17
   2,3-dehydroadipyl-CoA + H2O <-> (3S)-3-Hydroxyadipyl-CoA  (cytosol)

67. 3-hydroxyadipyl-CoA dehydrogenase (NAD+), EC 1.1.1.35
   (3S)-3-Hydroxyadipyl-CoA + Nicotinamide adenine dinucleotide <-> H+ + Nicotinamide adenine dinucleotide - reduced + 3-Oxoadipyl-CoA  (cytosol)

68. Acetyl-CoA:acetoacetyl-CoA transferase, EC 2.8.3.8
   Acetoacetate + Acetyl-CoA -> Acetoacetyl-CoA + Acetate  (cytosol)
   Genes: G_g2209

69. Acetyl-CoA:hexanoate-CoA transferase, EC 2.8.3.8
   Acetyl-CoA + Hexanoate (n-C6:0) -> Acetate + Hexanoyl-CoA (n-C6:0CoA)  (cytosol)
   Genes: G_g2209 or G_g3925

70. Phosphoglycolate phosphatase, EC 3.1.3.18
   2-Phosphoglycolate + H2O -> Glycolate + Phosphate  (cytosol)
   Genes: G_g0328 or G_g3003 or G_g3199

71. Glycolate oxidase
   Glycolate + Ubiquinone-8 -> Glyoxylate + Ubiquinol-8  (cytosol)
   Genes: G_g1103 or (G_g1103 and G_g1104) or (G_g1103 and G_g1104 and G_g1105)

72. Glycolate oxidase
   Glycolate + Menaquinone 8 -> Glyoxylate + Menaquinol 8  (cytosol)
   Genes: G_g1103 or G_g3215 or (G_g1103 and G_g1104) or (G_g1103 and G_g1104 and G_g1105)

73. Glycolate oxidase
   2-Demethylmenaquinone 8 + Glycolate -> 2-Demethylmenaquinol 8 + Glyoxylate  (cytosol)
   Genes: G_g1103 or (G_g1103 and G_g1104) or (G_g1103 and G_g1104 and G_g1105)

74. Phosphopentomutase, EC 5.4.2, 5.4.2.2, 5.4.2.7
   Alpha-D-Ribose 1-phosphate <-> Alpha-D-Ribose 5-phosphate  (cytosol)
   Genes: G_g2889

75. Phosphopentomutase 2 (deoxyribose), EC 5.4.2.7
   2-Deoxy-D-ribose 1-phosphate <-> 2-Deoxy-D-ribose 5-phosphate  (cytosol)
   Genes: G_g2889

76. Deoxyribose-phosphate aldolase, EC 4.1.2.4
   2-Deoxy-D-ribose 5-phosphate -> Acetaldehyde + Glyceraldehyde 3-phosphate  (cytosol)
   Genes: G_g2891

77. Ribokinase, EC 2.7.1.15
   ATP + D-Ribose -> ADP + H+ + Alpha-D-Ribose 5-phosphate  (cytosol)

78. Sucrose hydrolyzing enzyme, EC 3.2.1.48
   H2O + Sucrose -> D-Fructose + D-Glucose  (cytosol)
   Genes: G_g3404 or G_g3442

79. Taurine dioxygenase, EC 1.14.11.17
   2-Oxoglutarate + O2 + Taurine -> Aminoacetaldehyde + CO2 + H+ + Sulfite + Succinate  (cytosol)

80. Trehalose-6-phosphate hydrolase, EC 3.2.1.93
   H2O + Alpha,alpha'-Trehalose 6-phosphate -> D-Glucose 6-phosphate + D-Glucose  (cytosol)
   Genes: G_g3411

81. UDPglucose 4-epimerase, EC 5.1.3.2
   UDPglucose <-> UDPgalactose  (cytosol)
   Genes: G_g2089

82. Xylose isomerase, EC 5.3.1.5
   D-Xylose <-> D-Xylulose  (cytosol)

83. Xylulokinase, EC 2.7.1.17
   ATP + D-Xylulose -> ADP + H+ + D-Xylulose 5-phosphate  (cytosol)
   Genes: G_g3007

84. L-ribulose-phosphate 4-epimerase, EC 5.1.3.4
   L-Ribulose 5-phosphate <-> D-Xylulose 5-phosphate  (cytosol)
   Genes: G_g1393 or G_g3621

85. L-xylulokinase, EC 2.7.1.53
   ATP + L-Xylulose -> ADP + H+ + L-Xylulose 5-phosphate  (cytosol)

86. L-xylulose 5-phosphate 3-epimerase, EC 5.1.3.22
   L-Xylulose 5-phosphate -> L-Ribulose 5-phosphate  (cytosol)

87. Gamma-glutamyl-gamma aminobutyric acid dehydrogenase, EC 1.2.1.-
   Gamma-glutamyl-gamma-butyraldehyde + H2O + Nicotinamide adenine dinucleotide phosphate <-> Gamma-glutamyl-gamma aminobutyric acid + 2 H+ + Nicotinamide adenine dinucleotide phosphate - reduced  (cytosol)
   Genes: G_g1468

88. Gamma-glutamyl-gamma-aminobutyric acid hydrolase, EC 3.5.1.94
   Gamma-glutamyl-gamma aminobutyric acid + H2O -> 4-Aminobutanoate + L-Glutamate  (cytosol)
   Genes: G_g1470

89. Gamma glutamyl putrescine synthase, EC 6.3.1.11
   ATP + L-Glutamate + Putrescine -> ADP + Gamma-glutamyl-putrescine + H+ + Phosphate  (cytosol)
   Genes: G_g1471

90. Gamma glutamyl putrescine oxidase
   Gamma-glutamyl-putrescine + H2O + O2 -> Gamma-glutamyl-gamma-butyraldehyde + Hydrogen peroxide + Ammonium  (cytosol)
   Genes: G_g1472

Subsystem: Alternate Carbon Metabolism